Shikimate Pathway in an organism or community that the file does not name
Subsystem of Model Exported from COBRA Toolbox (emilpaulitz/PCM), a genome-scale metabolic model of an organism or community that the file does not name. It holds 7 reactions and 12 genes.

1. 5-O-(1-Carboxyvinyl)-3-phosphoshikimate phosphate-lyase (chorismate-forming) (R01714), EC 4.2.3.5
   5-Enolpyruvyl-shikimate-3-phosphate -> Orthophosphate + Chorismate  (chloroplast)
   Genes: IHE45_14G001200

2. Phosphoenolpyruvate:D-erythrose-4-phosphate C-(1-carboxyvinyl)transferase (phosphate hydrolysing, 2-carboxy-2-oxoethyl-forming) (R01826), EC 2.5.1.54
   H2O, water + Phosphoenolpyruvate + Erythrose 4-phosphate <-> Orthophosphate + 3-Deoxy-D-arabino-heptulosonate-7-phosphate  (chloroplast)
   Genes: IHE45_04G170200 or IHE45_05G186800 or IHE45_19G115800 or lcl_JAFBII010000004.1_prot_KAH7687508.1_2737 or lcl_JAFBII010000005.1_prot_KAH7683482.1_2945 or lcl_JAFBII010000019.1_prot_KAH7653999.1_1816

3. 2-Dehydro-3-deoxy-D-arabino-heptonate 7-phosphate phosphate-lyase (cyclyzing) (R03083), EC 4.2.3.4
   3-Deoxy-D-arabino-heptulosonate-7-phosphate -> Orthophosphate + 3-Dehydroquinate  (chloroplast)
   Genes: IHE45_05G151600 or lcl_JAFBII010000005.1_prot_KAH7682933.1_2397 or lcl_JAFBII010000005.1_prot_KAH7682934.1_2396

4. 3-dehydroquinate hydro-lyase (R03084), EC 4.2.1.10
   3-Dehydroquinate <-> H2O, water + 3-Dehydroshikimate  (chloroplast)

5. shikimate:NADP+ 3-oxidoreductase (R02413), EC 1.1.1.25, 1.1.1.282
   NADPH + H+, proton + 3-Dehydroshikimate -> NADP+ + Shikimate  (chloroplast)

6. SA kinase (SAK_h), EC 2.7.1.71
   Adenosine 5-triphosphate + Shikimate -> Adenosine 5-diphosphate + H+, proton + Shikimate 3-phosphate  (chloroplast)

7. phosphoenolpyruvate:3-phosphoshikimate 5-O-(1-carboxyvinyl)-transferase (R03460), EC 2.5.1.19
   Phosphoenolpyruvate + Shikimate 3-phosphate <-> Orthophosphate + 5-Enolpyruvyl-shikimate-3-phosphate  (chloroplast)
   Genes: IHE45_11G004100 or lcl_JAFBII010000011.1_prot_KAH7668322.1_71